Glycine, serine and threonine metabolism - Agrococcus sp. Marseille-Q4369
KEGG pathway agro00260
Organism: Agrococcus sp. Marseille-Q4369 (Prokaryotes > Bacteria > Actinomycetota > Agrococcus)
Derived from the reference map by orthology, which does not show that the pathway is active here.
Class: Metabolism > Amino acid metabolism

[Threonine biosynthesis, aspartate => homoserine => threonine (module M00018, complete in this genome)]
Step 1: L-Aspartate => 4-Phospho-L-aspartate. ATP + L-Aspartate <=> ADP + 4-Phospho-L-aspartate (R00480, EC 2.7.2.4). Catalysed by aspartate kinase: JSQ78_11800.
Step 2: 4-Phospho-L-aspartate => L-Aspartate 4-semialdehyde. L-Aspartate 4-semialdehyde + Orthophosphate + NADP+ <=> 4-Phospho-L-aspartate + NADPH + H+ (R02291, EC 1.2.1.11). Catalysed by aspartate-semialdehyde dehydrogenase: JSQ78_11805.
Step 3: L-Aspartate 4-semialdehyde <=> L-Homoserine. L-Homoserine + NAD+ <=> L-Aspartate 4-semialdehyde + NADH + H+ (R01773, EC 1.1.1.3). Catalysed by homoserine dehydrogenase: JSQ78_04990. Alternatively: L-Homoserine + NADP+ <=> L-Aspartate 4-semialdehyde + NADPH + H+ (R01775, EC 1.1.1.3). Catalysed by homoserine dehydrogenase: JSQ78_04990.
Step 4: L-Homoserine => O-Phospho-L-homoserine. ATP + L-Homoserine <=> ADP + O-Phospho-L-homoserine (R01771, EC 2.7.1.39). Catalysed by homoserine kinase: JSQ78_04980.
Step 5: O-Phospho-L-homoserine => L-Threonine. O-Phospho-L-homoserine + H2O <=> L-Threonine + Orthophosphate (R01466, EC 4.2.3.1). Catalysed by threonine synthase: JSQ78_04985.

[Serine biosynthesis, glycerate-3P => serine (module M00020, complete in this genome)]
Step 1: 3-Phospho-D-glycerate <=> 3-Phosphonooxypyruvate. 3-Phospho-D-glycerate + NAD+ <=> 3-Phosphonooxypyruvate + NADH + H+ (R01513, EC 1.1.1.95). Catalysed by D-3-phosphoglycerate dehydrogenase / 2-oxoglutarate reductase: JSQ78_12970.
Step 2: 3-Phosphonooxypyruvate <=> O-Phospho-L-serine. O-Phospho-L-serine + 2-Oxoglutarate <=> 3-Phosphonooxypyruvate + L-Glutamate (R04173, EC 2.6.1.52). Catalysed by phosphoserine aminotransferase: JSQ78_06160.
Step 3: O-Phospho-L-serine => L-Serine. O-Phospho-L-serine + H2O <=> L-Serine + Orthophosphate (R00582, EC 3.1.3.3). Catalysed by phosphoserine phosphatase: serB (JSQ78_02610).

[Glycine cleavage system (module M00621, complete in this genome)]
Step 1: Glycine + Lipoylprotein <=> [Protein]-S8-aminomethyldihydrolipoyllysine + CO2 (R03425, EC 1.4.4.2). Catalysed by glycine cleavage system P protein (glycine dehydrogenase): gcvP (JSQ78_13550).
Step 2: [Protein]-S8-aminomethyldihydrolipoyllysine + Tetrahydrofolate <=> Dihydrolipoylprotein + 5,10-Methylenetetrahydrofolate + Ammonia (R04125, EC 2.1.2.10). Catalysed by glycine cleavage system T protein (aminomethyltransferase): gcvT (JSQ78_13540).
Step 3: Dihydrolipoylprotein => Lipoylprotein. Dihydrolipoylprotein + NAD+ <=> Lipoylprotein + NADH + H+ (R03815, EC 1.8.1.4). Catalysed by dihydrolipoyl dehydrogenase: lpdA (JSQ78_01800).
Step 4: From the substrate of step 2: Glycine + Tetrahydrofolate => Ammonia + 5,10-Methylenetetrahydrofolate. Glycine + Tetrahydrofolate + NAD+ <=> 5,10-Methylenetetrahydrofolate + Ammonia + CO2 + NADH + H+ (R01221, EC 1.4.1.27). Catalysed by glycine cleavage system P protein (glycine dehydrogenase): gcvP; dihydrolipoyl dehydrogenase: lpdA; glycine cleavage system T protein (aminomethyltransferase): gcvT; glycine cleavage system H protein: gcvH (JSQ78_13545).

[Betaine degradation, bacteria, betaine => pyruvate (module M00975, partly present)]
Step 1: Betaine => N,N-Dimethylglycine. Reaction R13016. No gene is listed for this step.
Step 2: N,N-Dimethylglycine => Sarcosine. Reaction R01564 or R01565 or R13028. No gene is listed for this step.
Step 3: Sarcosine => Glycine. Sarcosine + H2O + Oxygen <=> Glycine + Formaldehyde + Hydrogen peroxide (R00610, EC 1.5.3.1). Catalysed by sarcosine oxidase: solA (JSQ78_07735).
Step 4: Glycine <=> L-Serine. 5,10-Methylenetetrahydrofolate + Glycine + H2O <=> Tetrahydrofolate + L-Serine (R00945, EC 2.1.2.1). Catalysed by glycine hydroxymethyltransferase: JSQ78_06490.
Step 5: L-Serine => Pyruvate. L-Serine <=> Pyruvate + Ammonia (R00220, EC 4.3.1.17, 4.3.1.19). Catalysed by L-serine dehydratase: JSQ78_10960; threonine dehydratase: JSQ78_12655.

[Further reactions]
- Ectoine => N(alpha)-Acetyl-L-2,4-diaminobutyrate. Ectoine + H2O <=> N(alpha)-Acetyl-L-2,4-diaminobutyrate (R09800, EC 3.5.4.44). Catalysed by ectoine hydrolase: JSQ78_09175.
- L-Serine + L-Homocysteine => L-Cystathionine. L-Serine + L-Homocysteine <=> L-Cystathionine + H2O (R01290, EC 4.2.1.22). Catalysed by cystathionine beta-synthase: JSQ78_11700.
- 5-Hydroxyectoine <=> (2S,3S)-2-Acetamido-3-hydroxy-4-aminobutyrate. 5-Hydroxyectoine + H2O <=> (2S,3S)-2-Acetamido-3-hydroxy-4-aminobutyrate (R13638, EC 3.5.4.44). Catalysed by ectoine hydrolase: JSQ78_09175.
- L-Threonine <=> Glycine. L-Threonine <=> Glycine + Acetaldehyde (R00751, EC 4.1.2.48). Catalysed by threonine aldolase: JSQ78_10210.
- Glycine => Glyoxylate. Glycine + H2O + Oxygen <=> Glyoxylate + Ammonia + Hydrogen peroxide (R00366, EC 1.4.3.3). Catalysed by D-amino-acid oxidase: JSQ78_09730.
- Glycine <=> L-2-Amino-3-oxobutanoic acid. Acetyl-CoA + Glycine <=> CoA + L-2-Amino-3-oxobutanoic acid (R00371, EC 2.3.1.29). Catalysed by glycine C-acetyltransferase: JSQ78_10930.
- Glycine <=> L-Allothreonine. L-Allothreonine <=> Glycine + Acetaldehyde (R06171, EC 4.1.2.48). Catalysed by threonine aldolase: JSQ78_10210.
- L-Threonine => 2-Oxobutanoate. L-Threonine <=> 2-Oxobutanoate + Ammonia (R00996, EC 4.3.1.19). Catalysed by threonine dehydratase: JSQ78_12655.
- L-Threonine => L-2-Amino-3-oxobutanoic acid. L-Threonine + NAD+ <=> L-2-Amino-3-oxobutanoic acid + NADH + H+ (R01465, EC 1.1.1.103). Catalysed by threonine 3-dehydrogenase: tdh (JSQ78_10935).
- L-Serine => L-Cysteine. L-Serine + Hydrogen sulfide <=> L-Cysteine + H2O (R00891, EC 4.2.1.22). Catalysed by cystathionine beta-synthase: JSQ78_11700.
- L-Serine => L-Tryptophan. L-Serine + Indoleglycerol phosphate <=> L-Tryptophan + D-Glyceraldehyde 3-phosphate + H2O (R02722, EC 4.2.1.20). Catalysed by tryptophan synthase alpha chain: JSQ78_02320; tryptophan synthase beta chain: trpB (JSQ78_02315).
- D-Glycerate => 2-Phospho-D-glycerate. D-Glycerate + ATP <=> 2-Phospho-D-glycerate + ADP (R08572, EC 2.7.1.165). Catalysed by glycerate 2-kinase: JSQ78_03940.
- 2-Phospho-D-glycerate <=> 3-Phospho-D-glycerate (R01518, EC 5.4.2.11). Catalysed by 2,3-bisphosphoglycerate-dependent phosphoglycerate mutase: JSQ78_06305.

[Modules complete in this genome]
- Serine biosynthesis, glycerate-3P => serine (M00020)
- Threonine biosynthesis, aspartate => homoserine => threonine (M00018)
- Glycine cleavage system (M00621)
